Pathway: Cationic antimicrobial peptide (CAMP) resistance - Escherichia sp. F1
KEGG pathway esf01503
Organism: Escherichia sp. F1 (Prokaryotes > Bacteria > Enterobacteria > Escherichia)
Projected from a reference pathway through KEGG orthologs, so not all of it need apply to this organism.
Only part of this genome's gene assignments is listed here.
Class: Human Diseases > Drug resistance: antimicrobial

Interactions and regulation (reference wiring, genes placed by orthology):
  C18G peptide activates phoQ.
  phoQ activates phoP.
  phoP induces expression of pagP, arnB, arnC, arnD, arnT, arnE and pmrD.
  pmrD activates basR.
  basR induces expression of arnB, arnC, arnD, arnT, arnE and eptA.
  sapA binds sapB.
  sapD binds sapB.
  sapF binds sapC.
  nlpE activates cpxA.
  lpxA activates KDO2-lipid A.
  marA induces expression of ACK8NJ_12955 [acrA].

Genes:
  lpxA (ACK8NJ_18950): UDP-N-acetylglucosamine acyltransferase [K00677; EC 2.3.1.129]
  amiC (ACK8NJ_04915): N-acetylmuramoyl-L-alanine amidase [K01448; EC 3.5.1.28]
  amiA (ACK8NJ_06635): N-acetylmuramoyl-L-alanine amidase [K01448; EC 3.5.1.28]
  amiB (ACK8NJ_20970): N-acetylmuramoyl-L-alanine amidase [K01448; EC 3.5.1.28]
  ACK8NJ_12955: efflux RND transporter periplasmic adaptor subunit [K03585]
  dsbA (ACK8NJ_22995): protein dithiol oxidoreductase (disulfide-forming) [K03673; EC 1.8.4.15]
  eptA (ACK8NJ_21695): lipid A ethanolaminephosphotransferase [K03760; EC 2.7.8.43]
  ppiA (ACK8NJ_01815): peptidyl-prolyl cis-trans isomerase A (cyclophilin A) [K03767; EC 5.2.1.8]
  degP (ACK8NJ_19040): serine protease Do [K04771; EC 3.4.21.107]
  nlpE (ACK8NJ_18890): copper homeostasis protein (lipoprotein) [K06079]
  arnT (ACK8NJ_07725): 4-amino-4-deoxy-L-arabinose transferase [K07264; EC 2.4.2.43]
  phoQ (ACK8NJ_13775): two-component system, OmpR family, sensor histidine kinase PhoQ [K07637; EC 2.7.13.3]
  cpxA (ACK8NJ_22735): two-component system, OmpR family, sensor histidine kinase CpxA [K07640; EC 2.7.13.3]
  phoP (ACK8NJ_13770): two-component system, OmpR family, response regulator PhoP [K07660]
  basR (ACK8NJ_21700): two-component system, OmpR family, response regulator BasR [K07771]
  arnB (ACK8NJ_07745): UDP-4-amino-4-deoxy-L-arabinose-oxoglutarate aminotransferase [K07806; EC 2.6.1.87]
  arnC (ACK8NJ_07740): undecaprenyl-phosphate 4-deoxy-4-formamido-L-arabinose transferase [K10012; EC 2.4.2.53]
  arnE (ACK8NJ_07720): undecaprenyl phosphate-alpha-L-ara4N flippase subunit ArnE [K12962]
  pagP (ACK8NJ_16750): lipid IVA palmitoyltransferase [K12973; EC 2.3.1.251]
  eptB (ACK8NJ_00845): KDO II ethanolaminephosphotransferase [K12975; EC 2.7.8.42]
  arnD (ACK8NJ_07730): undecaprenyl phosphate-alpha-L-ara4FN deformylase [K13014; EC 3.5.1.-]
  marA (ACK8NJ_11500): AraC family transcriptional regulator, mar-sox-rob regulon activator [K13632]
  sapA (ACK8NJ_12915): cationic peptide transport system substrate-binding protein [K19226]
  sapB (ACK8NJ_12920): cationic peptide transport system permease protein [K19227]
  sapC (ACK8NJ_12925): cationic peptide transport system permease protein [K19228]
  sapD (ACK8NJ_12930): cationic peptide transport system ATP-binding protein [K19229]
  sapF (ACK8NJ_12935): cationic peptide transport system ATP-binding protein [K19230]
  ldtC (ACK8NJ_14175): L,D-transpeptidase [K19236]
  pmrD (ACK8NJ_07710): signal transduction protein PmrD [K19238]
